Purine metabolism in an organism or community that the file does not name
Subsystem of Bacteroides_SEED_model (zimmmermann-kogadeeva-group/GEMsembler), a genome-scale metabolic model of an organism or community that the file does not name. It holds 50 reactions and 37 genes.
The model file names no subsystems; reactions are grouped by the subsystem or pathway that their identifiers have in BiGG, VMH, KEGG or MetaCyc, so a group may be only a fragment of its pathway.

reaction | equation | compartment | EC | gene rule | PMID
ATP phosphohydrolase (protein-secreting) | H2O + ATP => ADP + Phosphate + H+ | cytosol_0 | 3.6.1.15, 3.6.1.3, 3.6.1.5 | WP_005823935.1 | -
guanosine 3 5 bisdiphosphate 3 diphosphohydrolase | H2O + Guanosine 3',5'-bis(diphosphate) => PPi + GDP | cytosol_0 | 3.1.7.2 | WP_005824059.1 | -
ATP:AMP phosphotransferase | ATP + AMP + H+ <=> 2 ADP | cytosol_0 | 2.7.4.3 | WP_005823672.1 | -
AMP phosphoribohydrolase | H2O + AMP <=> ribose-5-phosphate + Adenine | cytosol_0 | 3.2.2.4 | WP_005827785.1 | -
AMP diphosphate phospho D ribosyltransferase | PRPP + Adenine => PPi + AMP + H+ | cytosol_0 | 2.4.2.7, 2.4.2.8 | WP_005826167.1 | -
Adenosine phosphate alpha D ribosyltransferase | Phosphate + Adenosine <=> Adenine + Ribose 1-phosphate | cytosol_0 | 2.4.2.1 | WP_008663776.1 or WP_005835556.1 | -
Deoxyadenosine:orthophosphate ribosyltransferase | Phosphate + Deoxyadenosine <=> Adenine + deoxyribose-1-phosphate | cytosol_0 | 2.4.2.1 | WP_005835556.1 or WP_008663776.1 | -
Deoxyguanosine:orthophosphate ribosyltransferase | Phosphate + Deoxyguanosine <=> Guanine + deoxyribose-1-phosphate | cytosol_0 | 2.4.2.1, 2.4.2.4 | WP_008663776.1 or WP_005835556.1 | -
guanosine phosphate alpha D ribosyltransferase | Phosphate + Guanosine <=> Guanine + Ribose 1-phosphate | cytosol_0 | 2.4.2.1, 2.4.2.15 | WP_005835556.1 or WP_008663776.1 | -
GMP diphosphate 5 phospho alpha D ribosyltransferase | PRPP + Guanine => PPi + H+ + GMP | cytosol_0 | 2.4.2.22, 2.4.2.7, 2.4.2.8 | WP_005823670.1 | -
Guanosine 5'-monophosphate phosphohydrolase | H2O + GMP => Phosphate + Guanosine | cytosol_0 | 3.1.3.5 | WP_016273980.1 or WP_005827948.1 or WP_005825055.1 | -
ATP GMP phosphotransferase | ATP + H+ + GMP <=> ADP + GDP | cytosol_0 | 2.7.4.8 | WP_005826973.1 or WP_005826973.1 | -
inosine phosphate alpha D ribosyltransferase | Phosphate + Inosine <=> HYXN + Ribose 1-phosphate | cytosol_0 | 2.4.2.1, 2.4.2.15 | WP_005835556.1 or WP_008663776.1 | -
IMP diphosphate phospho D ribosyltransferase | PRPP + HYXN => PPi + H+ + IMP | cytosol_0 | 2.4.2.8 | WP_005823670.1 | -
IMP:L-aspartate ligase (GDP-forming) | GTP + L-Aspartate + IMP => Phosphate + GDP + 2 H+ + Adenylosuccinate | cytosol_0 | 6.3.4.4 | WP_005826216.1 | -
N6 1 2 dicarboxyethylAMP AMP lyase fumarate forming | Adenylosuccinate <=> AMP + Fumarate | cytosol_0 | 4.3.2.2 | WP_005829591.1 or WP_005829591.1 | -
1 5 Phosphoribosyl 5 amino 4 N succinocarboxamide imidazole AMP lyase | SAICAR <=> H+ + Fumarate + AICAR | cytosol_0 | 4.3.2.2 | WP_005829591.1 or WP_005829591.1 | -
10 Formyltetrahydrofolate 5 phosphoribosyl 5 amino 4 imidazolecarboxamide formyltransferase | 10-Formyltetrahydrofolate + AICAR <=> Tetrahydrofolate + FAICAR | cytosol_0 | 2.1.2.3 | WP_005828546.1 and (WP_005828546.1 or WP_005824030.1) | -
10 Formyltetrahydrofolate 5 phosphoribosylglycinamide formyltransferase | 10-Formyltetrahydrofolate + GAR <=> H+ + Tetrahydrofolate + N-Formyl-GAR | cytosol_0 | 2.1.2.2 | WP_008662068.1 or WP_008662068.1 | -
5 Phosphoribosylformylglycinamide L glutamine amido ligase ADP forming | H2O + ATP + L-Glutamine + N-Formyl-GAR => ADP + Phosphate + L-Glutamate + H+ + 5'-Phosphoribosylformylglycinamidine | cytosol_0 | 6.3.5.3 | WP_005826312.1 and WP_005826312.1 and unknown gene | -
2 Formamido N1 5 phosphoribosylacetamidine cyclo ligase ADP forming | ATP + 5'-Phosphoribosylformylglycinamidine <=> ADP + Phosphate + H+ + AIR | cytosol_0 | 6.3.3.1 | WP_005835357.1 or WP_005835357.1 | -
IMP 1,2-hydrolase (decyclizing) | H2O + IMP <=> FAICAR | cytosol_0 | 2.1.2.3, 3.5.4.10 | WP_005828546.1 and (WP_005824030.1 or WP_005828546.1) | -
Inosine 5'-monophosphate phosphohydrolase | H2O + IMP => Phosphate + Inosine | cytosol_0 | 3.1.3.5, 3.1.3.99 | WP_005825055.1 or WP_005827948.1 or WP_016273980.1 | -
IMP:NAD+ oxidoreductase | H2O + NAD + IMP <=> NADH + H+ + XMP | cytosol_0 | 1.1.1.205 | WP_005829561.1 | -
Xanthosine 5'-phosphate phosphohydrolase | H2O + XMP => Phosphate + Xanthosine | cytosol_0 | 3.1.3.5 | WP_016273980.1 or WP_005825055.1 or WP_005827948.1 | -
Xanthosine:orthophosphate ribosyltransferase | Phosphate + Xanthosine <=> XAN + Ribose 1-phosphate | cytosol_0 | 2.4.2.-, 2.4.2.1 | WP_005835556.1 or WP_008663776.1 | -
XMP:pyrophosphate phosphoribosyltransferase | PRPP + XAN => PPi + H+ + XMP | cytosol_0 | 2.4.2.22, 2.4.2.8 | WP_005823670.1 | -
Deoxyinosine:orthophosphate ribosyltransferase | Phosphate + Deoxyinosine <=> HYXN + deoxyribose-1-phosphate | cytosol_0 | 2.4.2.1, 2.4.2.4 | WP_008663776.1 or WP_005835556.1 | -
2'-Deoxyguanosine 5'-monophosphate phosphohydrolase | H2O + dGMP => Phosphate + Deoxyguanosine | cytosol_0 | 3.1.3.5 | WP_016273980.1 or WP_005825055.1 or WP_005827948.1 | -
2 Deoxyguanosine 5 triphosphate oxydized thioredoxin 2 oxidoreductase | GTP + trdrd => H2O + dGTP + trdox | cytosol_0 | 1.17.4.2 | WP_005827414.1 | -
5 phosphoribosylamine diphosphate phospho alpha D ribosyltransferase glutamate amidating | H2O + L-Glutamine + PRPP => PPi + L-Glutamate + H+ + 5-Phosphoribosylamine | cytosol_0 | 2.4.2.14 | (WP_005827619.1 or WP_005826808.1) or WP_005827521.1 | -
5-Phospho-D-ribosylamine:glycine ligase (ADP-forming) | ATP + Glycine + 5-Phosphoribosylamine => ADP + Phosphate + H+ + GAR | cytosol_0 | 6.3.4.13 | WP_005830971.1 | -
Adenosine 5'-monophosphate phosphohydrolase | H2O + AMP => Phosphate + Adenosine | cytosol_0 | 3.1.3.5 | WP_016273980.1 or WP_005825055.1 or WP_005827948.1 | -
ATP:adenosine 5'-phosphotransferase | ATP + Adenosine <=> ADP + AMP + H+ | cytosol_0 | 2.7.1.20, 2.7.1.74 | WP_005831790.1 | -
ATP:(d)GMP phosphotransferase | ATP + H+ + dGMP <=> ADP + dGDP | cytosol_0 | 2.7.4.12, 2.7.4.8 | WP_005826973.1 or WP_005826973.1 | -
1 5 Phosphoribosyl 5 amino 4 carboxyimidazole L aspartate ligase ADP forming | ATP + L-Aspartate + 5'-Phosphoribosyl-4-carboxy-5-aminoimidazole => ADP + Phosphate + H+ + SAICAR | cytosol_0 | 6.3.2.6 | WP_005823683.1 or WP_005835357.1 | -
ADPribose ribophosphohydrolase | H2O + ADPribose => AMP + 2 H+ + ribose-5-phosphate | cytosol_0 | 3.6.1.-, 3.6.1.13, 3.6.1.21 | WP_005827192.1 | -
Ureidoglycine aminohydrolase | H2O + Ureidoglycine <=> NH3 + Ureidoglycolate | cytosol_0 | 3.5.3.-, 3.5.3.26 | WP_005837171.1 | -
ATP:sulfate adenylyltransferase | ATP + Sulfate <=> PPi + APS | cytosol_0 | 2.7.7.4 | WP_005826557.1 or WP_005826555.1 or (WP_005828199.1 or WP_005829500.1) | -
ATP:adenylylsulfate 3'-phosphotransferase | ATP + APS <=> ADP + 3-phosphoadenylylsulfate + H+ | cytosol_0 | 2.7.1.25 | WP_005826559.1 | -
ATP GTP 3 diphosphotransferase | ATP + GTP <=> AMP + 2 H+ + Guanosine 5'-triphosphate,3'-diphosphate | cytosol_0 | 2.7.6.5 | WP_005827714.1 or WP_005824059.1 | -
Urea amidohydrolase | H2O + 2 H+ + Urea => CO2 + 2 NH3 | cytosol_0 | 3.5.1.5 | WP_005827821.1 | -
ATP dAMP phosphotransferase | ATP + H+ + dAMP <=> ADP + dADP | cytosol_0 | 2.7.4.11, 2.7.4.3 | WP_005823672.1 | -
2',3'-Cyclic AMP 3'-nucleotidohydrolase | H2O + 2',3'-Cyclic AMP => H+ + 3'-AMP | cytosol_0 | 3.1.4.16 | WP_005827948.1 | -
2',3'-Cyclic GMP 3'-nucleotidohydrolase | H2O + 2',3'-Cyclic GMP => H+ + Gp | cytosol_0 | 3.1.4.16 | WP_005827948.1 | -
2'-Deoxyadenosine 5'-monophosphate phosphohydrolase | H2O + dAMP => Phosphate + Deoxyadenosine | cytosol_0 | 3.1.3.5 | WP_016273980.1 or WP_005827948.1 or WP_005825055.1 | -
5-Hydroxyisourate amidohydrolase | H2O + 5-Hydroxyisourate => H+ + 5-Hydroxy-2-oxo-4-ureido-2,5-dihydro-1H-imidazole-5-carboxylate | cytosol_0 | 3.5.2.17 | WP_005826696.1 | -
rxn04457 | 5-Hydroxy-2-oxo-4-ureido-2,5-dihydro-1H-imidazole-5-carboxylate => CO2 + (R)-Allantoin | cytosol_0 | - | unknown gene | -
2 Deoxyadenosine 5 triphosphate oxydized thioredoxin 2 oxidoreductase | ATP + trdrd => H2O + dATP + trdox | cytosol_0 | 1.17.4.2 | WP_005827414.1 | -
rxn03323 | H2O + 2 H+ + 5-Ureido-4-imidazole carboxylate <=> CO2 + NH3 + 5-Amino-4-imidazole carboxylate | cytosol_0 | 3.5.3.- | WP_005837171.1 | -

Genes: WP_005823670.1, WP_005823935.1, WP_005835556.1, WP_008663776.1, WP_005829591.1, WP_005826559.1, WP_005824059.1, WP_005823672.1, WP_016273980.1, WP_005827948.1, WP_005825055.1, WP_005827785.1, WP_005827414.1, WP_005826167.1, WP_005827619.1, WP_005826808.1, WP_005827521.1, WP_005826216.1, WP_005826973.1, WP_005823683.1, WP_005835357.1, WP_005828546.1, WP_005824030.1, WP_005827192.1, WP_005837171.1, WP_005830971.1, WP_005826557.1, WP_005826555.1, WP_005828199.1, WP_005829500.1, WP_005827714.1, WP_005827821.1, WP_005829561.1, WP_005826312.1, WP_005831790.1, WP_005826696.1, WP_008662068.1